AGORA2 Enterococcus faecalis TX0635 WH245: Cell wall biosynthesis
Organism: Enterococcus faecalis TX0635 WH245
64 reactions and 30 genes.

1. CDP-glycerol polyglycerophosphate glycerophosphotransferase (CDPGLYCGPT)
   N-Acetyl-beta-D-mannosaminyl-1,4-N-acetyl-D- glucosaminyldiphosphoundecaprenol + 45 CDPglycerol <=> 45 CMP + 45 H+ + Prenol-45n teichoic acid  (cytosol)
   Genes: UMA_RS17790 and UMA_RS12170

2. D-alanine-polyphosphoribitol ligase (ALAPGPL)
   45 D-alanine + 45 ATP + Prenol-45n teichoic acid => 45 AMP + 45 H2O + 45 Diphosphate + Prenol-45n teichoic acid-alanine substituted  (cytosol)
   Genes: UMA_RS19105 and UMA_RS19110 and UMA_RS19115 and UMA_RS19100

3. Teichoic acid D-alanine substituted export (TECAAE)
   Peptidoglycan polymer (n-1 subunits) + Prenol-45n teichoic acid-alanine substituted <=> glycerol teichoic acid (n=45), linked, D-ala substituted + Undecaprenyl phosphate  (cytosol)
   Genes: (UMA_RS17755 or UMA_RS16710) and (UMA_RS16705 or UMA_RS17760)

4. UDP-N-acetylglucosamine:undecaprenylphosphate N-acetylglucosamine -1-phosphate transferase (ACGAMT), EC 2.7.8.33
   UDP-N-acetyl-alpha-D-glucosamine(2-) + Undecaprenyl phosphate => UMP + Undecaprenyl diphospho N-acetyl-glucosamine  (cytosol)
   Genes: UMA_RS16765

5. Minor teichoic acid synthesis (n=30) (TECA4S)
   H2O + 30 UDP-N-acetyl-D-galactosamine(2-) + 30 UDPglucose <=> minor teichoic acid (acetylgalactosamine glucose phosphate, n=30) + 30 UDP + 30 UMP  (cytosol)

6. phospho-N-acetylmuramoyl-pentapeptide-transferase (gamma-glutamate) (PAPPT2), EC 2.7.8.13
   UDP-N-acetylmuramoyl-L-alanyl-gamma-D-glutamyl-L-lysyl-D-alanyl-D-alanine + Undecaprenyl phosphate => Undecaprenyl-diphospho-N-acetylmuramoyl-L-alanyl-gamma-D-glutamyl-L-lysyl-D-alanyl-D-alanine + UMP  (cytosol)
   Genes: UMA_RS11035

7. UDP-N-acetylglucosamine-N-acetylmuramyl-(pentapeptide)pyrophosphoryl-undecaprenol N-acetylglucosamine transferase (UAGPT2), EC 2.4.1.227
   Undecaprenyl-diphospho-N-acetylmuramoyl-L-alanyl-gamma-D-glutamyl-L-lysyl-D-alanyl-D-alanine + UDP-N-acetyl-alpha-D-glucosamine(2-) => H+ + Undecaprenyl-diphospho-N-acetylmuramoyl-(N-acetylglucosamine)-L-alanyl-gamma-D-glutamyl-L-lysyl-D-alanyl-D-alanine + UDP  (cytosol)
   Genes: UMA_RS11045

8. glutamine synthetase (uaaGgla) (GLNSP2), EC 6.3.1.2
   ATP + Ammonium + Undecaprenyl-diphospho-N-acetylmuramoyl-(N-acetylglucosamine)-L-alanyl-gamma-D-glutamyl-L-lysyl-D-alanyl-D-alanine => ADP + H+ + phosphate + Undecaprenyl-diphospho-N-acetylmuramoyl-(N-acetylglucosamine)-L-alanyl-D-isoglutaminyl-L-lysyl-D-alanyl-D-alanine  (cytosol)
   Genes: UMA_RS16595

9. phospho-N-acetylmuramoyl-pentapeptide-transferase (meso-2,6-diaminopimelate) (PAPPT3), EC 2.7.8.13
   Undecaprenyl phosphate + UDP-N-acetylmuramoyl-L-alanyl-D-glutamyl-meso-2,6-diaminopimeloyl-D-alanyl-D-alanine => Undecaprenyl-diphospho-N-acetylmuramoyl-L-alanyl-D-glutamyl-meso-2,6-diaminopimeloyl-D-alanyl-D-alanine + UMP  (cytosol)
   Genes: UMA_RS11035

10. UDP-N-acetylglucosamine-N-acetylmuramyl-(pentapeptide)pyrophosphoryl-undecaprenol N-acetylglucosamine transferase (UAGPT3), EC 2.4.1.227
   UDP-N-acetyl-alpha-D-glucosamine(2-) + Undecaprenyl-diphospho-N-acetylmuramoyl-L-alanyl-D-glutamyl-meso-2,6-diaminopimeloyl-D-alanyl-D-alanine => H+ + Undecaprenyl-diphospho-N-acetylmuramoyl-(N-acetylglucosamine)-L-ala-D-glu-meso-2,6-diaminopimeloyl-D-ala-D-ala + UDP  (cytosol)
   Genes: UMA_RS11045

11. glutamine synthetase (uaagmda) (GLNSP3), EC 6.3.1.2
   ATP + Ammonium + Undecaprenyl-diphospho-N-acetylmuramoyl-(N-acetylglucosamine)-L-ala-D-glu-meso-2,6-diaminopimeloyl-D-ala-D-ala => ADP + H+ + phosphate + Undecaprenyl-diphospho-N-acetylmuramoyl-(N-acetylglucosamine)-L-alanyl-D-glutaminyl-meso-2,6-diaminopimeloyl-D-alanyl-D-alanine  (cytosol)
   Genes: UMA_RS16595

12. Peptidoglycan subunit synthesis (PEPGLY)
   Peptidoglycan polymer (n-1 subunits) + H+ + Undecaprenyl-diphospho-N-acetylmuramoyl-(N-acetylglucosamine)-L-ala-D-glu-meso-2,6-diaminopimeloyl-D-ala-D-ala => Peptidoglycan polymer (n subunits) + CO2 + Undecaprenyl diphosphate  (cytosol)
   Genes: UMA_RS11910 or UMA_RS14960 or UMA_RS09580

13. undecaprenyl-diphosphatase (UDCPDP), EC 3.6.1.27
   H2O + Undecaprenyl diphosphate => H+ + phosphate + Undecaprenyl phosphate  (cytosol)
   Genes: UMA_RS17530

14. Teichoic acid glucose substituted export (TECAGE)
   Peptidoglycan polymer (n-1 subunits) + Prenol-45n teichoic acid-glucose substituted <=> glycerol teichoic acid (n=45), linked, glucose substituted + Undecaprenyl phosphate  (cytosol)
   Genes: (UMA_RS17755 or UMA_RS16710) and (UMA_RS17760 or UMA_RS16705)

15. Teichoic acid unsubstituted export (TECAUE)
   Peptidoglycan polymer (n-1 subunits) + Prenol-45n teichoic acid <=> glycerol teichoic acid (n=45), linked, unsubstituted + Undecaprenyl phosphate  (cytosol)
   Genes: (UMA_RS17760 or UMA_RS16705) and (UMA_RS17755 or UMA_RS16710)

16. Polyglycerol-phosphate alpha-glucosyltransferase (PGPGT)
   Prenol-45n teichoic acid + 45 UDPglucose <=> 45 H+ + Prenol-45n teichoic acid-glucose substituted + 45 UDP  (cytosol)

17. Ethanolamine ammonia-lyase (ETHAAL), EC 4.3.1.7
   Ethanolamine => Acetaldehyde + Ammonium  (cytosol)
   Genes: UMA_RS14405 or UMA_RS14400

18. glucosamine-1-phosphate N-acetyltransferase (G1PACT), EC 2.3.1.157
   Acetyl-CoA + D-Glucosamine 1-phosphate => N-Acetyl-D-glucosamine 1-phosphate + CoA + H+  (cytosol)
   Genes: 749509.5.108_5_4.peg

19. glutamine synthetase (uaaAgld) (GLNSP1), EC 6.3.1.2
   ATP + Ammonium + Undecaprenyl-diphospho-N-acetylmuramoyl-(N-acetylglucosamine)-L-alanyl-D-glutamyl-L-lysyl-D-alanyl-D-alanine => ADP + H+ + phosphate + Undecaprenyl-diphospho-N-acetylmuramoyl-(N-acetylglucosamine)-L-alanyl-D-glutaminyl-L-lysyl-D-alanyl-D-alanine  (cytosol)
   Genes: UMA_RS16595

20. Hexadecanoyl(palmitoyl)-glycerol-3-phosphate O-acyltransferase (HDG3PACT)
   Glycerol 3-phosphate + fa6coa,Iso-C16:0 CoA Isohexadecanoyl-CoA <=> 1-hexadecanoyl-sn-glycerol 3-phosphate + CoA  (cytosol)
   Genes: unknown gene and UMA_RS05205

21. isoheptadecanoyl-UDP-glucosyltransferase (monoglucosyl) (IHDUDPMG)
   1,2-Diisoheptadecanoyl-sn-glycerol + UDPglucose <=> H+ + Monoglucosyl-1,2 diisoheptadecanoylglycerol + UDP  (cytosol)

22. isoheptadecanoyl-UDP-glucosyltransferase (diglucosyl) (IHDUDPG)
   Monoglucosyl-1,2 diisoheptadecanoylglycerol + UDPglucose <=> Diglucosyl-1,2 diisoheptadecanoylglycerol + H+ + UDP  (cytosol)

23. isoheptadecanoyl-lipoteichoic acid synthesis (n=24), linked, unsubstituted (TECA1SI17), EC 2.7.8.12
   24 CDPglycerol + Diglucosyl-1,2 diisoheptadecanoylglycerol <=> 24 CMP + 24 H+ + Isoheptadecanoyllipoteichoic acid (n=24), linked, unsubstituted  (cytosol)
   Genes: UMA_RS17790

24. Isoheptadecanoyl-lipoteichoic acid synthesis n=24 linked glucose substituted (TECA2SI17)
   Isoheptadecanoyllipoteichoic acid (n=24), linked, unsubstituted + 24 UDPglucose <=> 24 H+ + Isoheptadecanoyllipoteichoic acid (n=24), linked, glucose substituted + 24 UDP  (cytosol)

25. Isoheptadecanoyl-lipoteichoic acid synthesis n=24 unlinked D-alanine substituted (TECA3SI17)
   24 D-alanine + 24 ATP + Isoheptadecanoyllipoteichoic acid (n=24), linked, unsubstituted => 24 AMP + 24 H2O + Isoheptadecanoyllipoteichoic acid (n=24), linked, D-alanine substituted + 24 Diphosphate  (cytosol)
   Genes: UMA_RS19100

26. isoheptadecanoyl-lipoteichoic acid synthesis (n=24), linked, N-acetylglucosamine substituted (TECA5SI17), EC 2.7.8.-
   Isoheptadecanoyllipoteichoic acid (n=24), linked, unsubstituted + 24 UDP-N-acetyl-alpha-D-glucosamine(2-) <=> 24 H+ + Isoheptadecanoyllipoteichoic acid (n=24), linked, N-acetyl-D-glucosamine + 24 UDP  (cytosol)
   Genes: UMA_RS16765

27. phosphoglucosamine mutase (PGAMT), EC 5.4.2.10
   D-Glucosamine 1-phosphate <=> D-Glucosamine 6-phosphate  (cytosol)
   Genes: 749509.5.1956_3.peg or 749509.5.2138_3.peg or 749509.5.577_3.peg

28. Stearoyl-glycerol-3-phosphate O-acyltransferase (SGAT)
   Glycerol 3-phosphate + Stearoyl-CoA (n-C18:0CoA) => 1-octadecanoyl-sn-glycerol 3-phosphate + CoA  (cytosol)
   Genes: UMA_RS05205 and unknown gene

29. Stearoyl-UDP-glucosyltransferase monoglucosyl (SUDPMGT)
   1,2-Diacyl-sn-glycerol (dioctadecanoyl, n-C18:0) + UDPglucose => H+ + Monoglucosyl-1,2 distearoylglycerol + UDP  (cytosol)

30. Stearoyl-UDP-glucosyltransferase diglucosyl (SUDPDGT)
   Monoglucosyl-1,2 distearoylglycerol + UDPglucose => Diglucosyl-1,2 distearoylglycerol + H+ + UDP  (cytosol)

31. stearoyl-lipoteichoic acid synthesis (n=24), linked, unsubstituted (TECA1S180), EC 2.7.8.12
   24 CDPglycerol + Diglucosyl-1,2 distearoylglycerol <=> 24 CMP + 24 H+ + Stearoyllipoteichoic acid (n=24), linked, unsubstituted  (cytosol)
   Genes: UMA_RS17790

32. Stearoyl-lipoteichoic acsd synthesis n=24 linked glucose substituted (TECA2S180)
   Stearoyllipoteichoic acid (n=24), linked, unsubstituted + 24 UDPglucose <=> 24 H+ + Stearoyllipoteichoic acid (n=24), linked, glucose substituted + 24 UDP  (cytosol)

33. Stearoyl-lipoteichoic acid synthesis n=24 unlinked D-alanine substituted (TECA3S180)
   24 D-alanine + 24 ATP + Stearoyllipoteichoic acid (n=24), linked, unsubstituted => 24 AMP + 24 H2O + 24 Diphosphate + Stearoyllipoteichoic acid (n=24), linked, D-alanine substituted  (cytosol)
   Genes: UMA_RS19100

34. stearoyl-lipoteichoic acid synthesis (n=24), linked, N-acetylglucosamine substituted (TECA5S180), EC 2.7.8.-
   Stearoyllipoteichoic acid (n=24), linked, unsubstituted + 24 UDP-N-acetyl-alpha-D-glucosamine(2-) <=> 24 H+ + Stearoyllipoteichoic acid (n=24), linked, N-acetyl-D-glucosamine + 24 UDP  (cytosol)
   Genes: UMA_RS16765

35. Tetradecanoyl-CoA(myristoyl)-glycerol-3-phosphate O-acyltransferase (TDG3PACT)
   Glycerol 3-phosphate + Tetradecanoyl-CoA (n-C14:0CoA) <=> 1-tetradecanoyl-sn-glycerol 3-phosphate + CoA  (cytosol)
   Genes: UMA_RS05205 and unknown gene

36. DTDP-4-Dehydrorhamnose 3, 5-Epimerase (TDPDRE), EC 5.1.3.13
   dTDP-4-dehydro-6-deoxy-alpha-D-glucose(2-) => dTDP-4-dehydro-6-deoxy-L-mannose(2-)  (cytosol)
   Genes: UMA_RS16740

37. myristoyl-lipoteichoic acid synthesis (n=24), linked, unsubstituted (TECA1S140), EC 2.7.8.12
   24 CDPglycerol + Diglucosyl-1,2 dimyristoylglycerol <=> 24 CMP + 24 H+ + Myristoyllipoteichoic acid (n=24), linked, unsubstituted  (cytosol)
   Genes: UMA_RS17790

38. Myristoyl-lipoteichoic acid synthesis n=24 unlinked D-alanine substituted (TECA3S140)
   24 D-alanine + 24 ATP + Myristoyllipoteichoic acid (n=24), linked, unsubstituted => 24 AMP + 24 H2O + Myristoyllipoteichoic acid (n=24), linked, D-alanine substituted + 24 Diphosphate  (cytosol)
   Genes: UMA_RS19100

39. myristoyl-lipoteichoic acid synthesis (n=24), linked, N-acetylglucosamine substituted (TECA5S140), EC 2.7.8.-
   Myristoyllipoteichoic acid (n=24), linked, unsubstituted + 24 UDP-N-acetyl-alpha-D-glucosamine(2-) <=> 24 H+ + Myristoyllipoteichoic acid (n=24), linked, N-acetyl-D-glucosamine + 24 UDP  (cytosol)
   Genes: UMA_RS16765

40. palmitoyl-lipoteichoic acid synthesis (n=24), linked, unsubstituted (TECA1S160), EC 2.7.8.12
   24 CDPglycerol + Diglucosyl-1,2 dipalmitoylglycerol <=> 24 CMP + 24 H+ + Palmitoyllipoteichoic acid (n=24), linked, unsubstituted  (cytosol)
   Genes: UMA_RS17790

41. Palmitoyl-lipoteichoic acid synthesis n=24 unlinked D-alanine substituted (TECA3S160)
   24 D-alanine + 24 ATP + Palmitoyllipoteichoic acid (n=24), linked, unsubstituted => 24 AMP + 24 H2O + Palmitoyllipoteichoic acid (n=24), linked, D-alanine substituted + 24 Diphosphate  (cytosol)
   Genes: UMA_RS19100

42. palmitoyl-lipoteichoic acid synthesis (n=24), linked, N-acetylglucosamine substituted (TECA5S160), EC 2.7.8.-
   Palmitoyllipoteichoic acid (n=24), linked, unsubstituted + 24 UDP-N-acetyl-alpha-D-glucosamine(2-) <=> 24 H+ + Palmitoyllipoteichoic acid (n=24), linked, N-acetyl-D-glucosamine + 24 UDP  (cytosol)
   Genes: UMA_RS16765

43. anteisopentadecanoyl-lipoteichoic acid synthesis (n=24), linked, unsubstituted (TECA1SAI15), EC 2.7.8.12
   24 CDPglycerol + Diglucosyl-1,2 dianteisopentadecanoylglycerol <=> Anteisopentadecanoyllipoteichoic acid (n=24), linked, unsubstituted + 24 CMP + 24 H+  (cytosol)
   Genes: UMA_RS17790

44. Anteisopentadecanoyl-lipoteichoic acid synthesis n=24 unlinked D-alanine substituted (TECA3SAI15)
   Anteisopentadecanoyllipoteichoic acid (n=24), linked, unsubstituted + 24 D-alanine + 24 ATP => Anteisopentadecanoyllipoteichoic acid (n=24), linked, D-alanine substituted + 24 AMP + 24 H2O + 24 Diphosphate  (cytosol)
   Genes: UMA_RS19100

45. anteisopentadecanoyl-lipoteichoic acid synthesis (n=24), linked, N-acetylglucosamine substituted (TECA5SAI15), EC 2.7.8.-
   Anteisopentadecanoyllipoteichoic acid (n=24), linked, unsubstituted + 24 UDP-N-acetyl-alpha-D-glucosamine(2-) <=> Anteisopentadecanoyllipoteichoic acid (n=24), linked, N-acetyl-D-glucosamine + 24 H+ + 24 UDP  (cytosol)
   Genes: UMA_RS16765

46. anteisoheptadecanoyl-lipoteichoic acid synthesis (n=24), linked, unsubstituted (TECA1SAI17), EC 2.7.8.12
   24 CDPglycerol + Diglucosyl-1,2 dianteisoheptadecanoylglycerol <=> Anteisoheptadecanoyllipoteichoic acid (n=24), linked, unsubstituted + 24 CMP + 24 H+  (cytosol)
   Genes: UMA_RS17790

47. Anteisoheptadecanoyl-lipoteichoic acid synthesis n=24 linked glucose substituted (TECA2SAI17)
   Anteisoheptadecanoyllipoteichoic acid (n=24), linked, unsubstituted + 24 UDPglucose <=> Anteisoheptadecanoyllipoteichoic acid (n=24), linked, glucose substituted + 24 H+ + 24 UDP  (cytosol)

48. Anteisoheptadecanoyl-lipoteichoic acid synthesis n=24 unlinked D-alanine substituted (TECA3SAI17)
   Anteisoheptadecanoyllipoteichoic acid (n=24), linked, unsubstituted + 24 D-alanine + 24 ATP => Anteisoheptadecanoyllipoteichoic acid (n=24), linked, D-alanine substituted + 24 AMP + 24 H2O + 24 Diphosphate  (cytosol)
   Genes: UMA_RS19100

49. anteisoheptadecanoyl-lipoteichoic acid synthesis (n=24), linked, N-acetylglucosamine substituted (TECA5SAI17), EC 2.7.8.-
   Anteisoheptadecanoyllipoteichoic acid (n=24), linked, unsubstituted + 24 UDP-N-acetyl-alpha-D-glucosamine(2-) <=> Anteisoheptadecanoyllipoteichoic acid (n=24), linked, N-acetyl-D-glucosamine + 24 H+ + 24 UDP  (cytosol)
   Genes: UMA_RS16765

50. isotetradecanoyl-lipoteichoic acid synthesis (n=24), linked, unsubstituted (TECA1SI14), EC 2.7.8.12
   24 CDPglycerol + Diglucosyl-1,2 diisotetradecanoylglycerol <=> 24 CMP + 24 H+ + Isotetradecanoyllipoteichoic acid (n=24), linked, unsubstituted  (cytosol)
   Genes: UMA_RS17790

51. Isotetradecanoyl-lipoteichoic acid synthesis n=24 unlinked D-alanine substituted (TECA3SI14)
   24 D-alanine + 24 ATP + Isotetradecanoyllipoteichoic acid (n=24), linked, unsubstituted => 24 AMP + 24 H2O + Isotetradecanoyllipoteichoic acid (n=24), linked, D-alanine substituted + 24 Diphosphate  (cytosol)
   Genes: UMA_RS19100

52. isotetradecanoyl-lipoteichoic acid synthesis (n=24), linked, N-acetylglucosamine substituted (TECA5SI14), EC 2.7.8.-
   Isotetradecanoyllipoteichoic acid (n=24), linked, unsubstituted + 24 UDP-N-acetyl-alpha-D-glucosamine(2-) <=> 24 H+ + Isotetradecanoyllipoteichoic acid (n=24), linked, N-acetyl-D-glucosamine + 24 UDP  (cytosol)
   Genes: UMA_RS16765

53. isopentadecanoyl-lipoteichoic acid synthesis (n=24), linked, unsubstituted (TECA1SI15), EC 2.7.8.12
   24 CDPglycerol + Diglucosyl-1,2 diisopentadecanoylglycerol <=> 24 CMP + 24 H+ + Isopentadecanoyllipoteichoic acid (n=24), linked, unsubstituted  (cytosol)
   Genes: UMA_RS17790

54. Isopentadecanoyl-lipoteichoic acid synthesis n=24 unlinked D-alanine substituted (TECA3SI15)
   24 D-alanine + 24 ATP + Isopentadecanoyllipoteichoic acid (n=24), linked, unsubstituted => 24 AMP + 24 H2O + Isopentadecanoyllipoteichoic acid (n=24), linked, D-alanine substituted + 24 Diphosphate  (cytosol)
   Genes: UMA_RS19100

55. isopentadecanoyl-lipoteichoic acid synthesis (n=24), linked, N-acetylglucosamine substituted (TECA5SI15), EC 2.7.8.-
   Isopentadecanoyllipoteichoic acid (n=24), linked, unsubstituted + 24 UDP-N-acetyl-alpha-D-glucosamine(2-) <=> 24 H+ + Isopentadecanoyllipoteichoic acid (n=24), linked, N-acetyl-D-glucosamine + 24 UDP  (cytosol)
   Genes: UMA_RS16765

56. isohexadecanoyl-lipoteichoic acid synthesis (n=24), linked, unsubstituted (TECA1SI16), EC 2.7.8.12
   24 CDPglycerol + Diglucosyl-1,2 diisohexadecanoylglycerol <=> 24 CMP + 24 H+ + Isohexadecanoyllipoteichoic acid (n=24), linked, unsubstituted  (cytosol)
   Genes: UMA_RS17790

57. Isohexadecanoyl-lipoteichoic acid synthesis n=24 unlinked D-alanine substituted (TECA3SI16)
   24 D-alanine + 24 ATP + Isohexadecanoyllipoteichoic acid (n=24), linked, unsubstituted => 24 AMP + 24 H2O + Isohexadecanoyllipoteichoic acid (n=24), linked, D-alanine substituted + 24 Diphosphate  (cytosol)
   Genes: UMA_RS19100

58. isohexadecanoyl-lipoteichoic acid synthesis (n=24), linked, N-acetylglucosamine substituted (TECA5SI16), EC 2.7.8.-
   Isohexadecanoyllipoteichoic acid (n=24), linked, unsubstituted + 24 UDP-N-acetyl-alpha-D-glucosamine(2-) <=> 24 H+ + Isohexadecanoyllipoteichoic acid (n=24), linked, N-acetyl-D-glucosamine + 24 UDP  (cytosol)
   Genes: UMA_RS16765

59. UDP-N-acetylenolpyruvoylglucosamine reductase (UAPGR), EC 1.1.1.158
   H+ + NADPH + UDP-N-acetyl-3-O-(1-carboxyvinyl)-D-glucosamine => NADP+ + UDP-N-acetylmuramate  (cytosol)
   Genes: UMA_RS19040

60. UDP-N-acetylmuramoyl-L-alanine synthetase (UAMAS), EC 6.3.2.8
   L-alanine + ATP + UDP-N-acetylmuramate => ADP + H+ + phosphate + UDP-N-acetylmuramoyl-L-alanine  (cytosol)
   Genes: UMA_RS15670

61. UDP-N-acetylmuramoyl-L-alanyl-D-glutamate synthetase (UAMAGS), EC 6.3.2.9
   ATP + D-Glutamate + UDP-N-acetylmuramoyl-L-alanine => ADP + H+ + phosphate + UDP-N-acetylmuramoyl-L-alanyl-D-glutamate  (cytosol)
   Genes: UMA_RS11040

62. UDP-N-acetylmuramoyl-L-alanyl-D-glutamyl-meso-2,6-diaminopimelate synthetase (UAAGDS), EC 6.3.2.13
   meso-2,6-Diaminoheptanedioate + ATP + UDP-N-acetylmuramoyl-L-alanyl-D-glutamate => ADP + H+ + phosphate + UDP-N-acetylmuramoyl-L-alanyl-D-gamma-glutamyl-meso-2,6-diaminopimelate  (cytosol)

63. UDP-N-acetylmuramoyl-L-alanyl-D-glutamyl-meso-2,6-diaminopimeloyl-D-alanyl-D-alanine synthetase (UGMDDS), EC 6.3.2.15
   D-Alanyl-D-alanine + ATP + UDP-N-acetylmuramoyl-L-alanyl-D-gamma-glutamyl-meso-2,6-diaminopimelate => ADP + H+ + phosphate + UDP-N-acetylmuramoyl-L-alanyl-D-glutamyl-meso-2,6-diaminopimeloyl-D-alanyl-D-alanine  (cytosol)

64. Undecaprenyl diphosphate synthase (UDCPDPS), EC 2.5.1.31
   Farnesyl diphosphate + 8 Isopentenyl diphosphate => 8 Diphosphate + Undecaprenyl diphosphate  (cytosol)
   Genes: UMA_RS17800

Genes: UMA_RS16765, UMA_RS19105, UMA_RS19110, UMA_RS19115, UMA_RS19100, UMA_RS17790, UMA_RS12170, UMA_RS14405, UMA_RS14400, 749509.5.108_5_4.peg, UMA_RS16595, UMA_RS05205, UMA_RS11035, UMA_RS11910, UMA_RS14960, UMA_RS09580, 749509.5.1956_3.peg, 749509.5.2138_3.peg, 749509.5.577_3.peg, UMA_RS16740, UMA_RS17755, UMA_RS16710, UMA_RS16705, UMA_RS17760, UMA_RS11045, UMA_RS11040, UMA_RS15670, UMA_RS19040, UMA_RS17530, UMA_RS17800